A KEGG organism pathway
Organism: Staphylococcus pseudintermedius ED99 (Prokaryotes > Bacteria > Bacilli > Staphylococcus)
Genes are placed on KEGG's reference pathway by orthology. The organism may not use every step.

## Reaction sequence 1 (genes listed for only part of it)
(1) Acetyl-CoA + Oxaloacetate <=> Citrate. Citrate + CoA <=> Acetyl-CoA + H2O + Oxaloacetate (R00351, EC 2.3.3.1, 2.3.3.5). Catalysed by citrate synthase: gltA (SPSE_1105).
(2) Citrate <=> cis-Aconitate. Citrate <=> cis-Aconitate + H2O (R01325, EC 4.2.1.3). Catalysed by aconitate hydratase: acnA (SPSE_1422).
(3) cis-Aconitate <=> Isocitrate. Isocitrate <=> cis-Aconitate + H2O (R01900, EC 4.2.1.3). Catalysed by aconitate hydratase: acnA.
(4) Isocitrate => Glyoxylate. Reaction R00479. No gene is listed for this step.
(5) Acetyl-CoA + Glyoxylate => (S)-Malate. Reaction R00472 or R00473 then R10612. No gene is listed for this step.
(6) (S)-Malate <=> Oxaloacetate. (S)-Malate + NAD+ <=> Oxaloacetate + NADH + H+ (R00342, EC 1.1.1.37). Catalysed by malate dehydrogenase: mdh (SPSE_2052).

## Further reactions
  Acetyl-CoA => Acetoacetyl-CoA. 2 Acetyl-CoA <=> CoA + Acetoacetyl-CoA (R00238, EC 2.3.1.9). Catalysed by acetyl-CoA C-acetyltransferase: vraB (SPSE_2197).
  2-Phosphoglycolate => Glycolate. 2-Phosphoglycolate + H2O <=> Glycolate + Orthophosphate (R01334, EC 3.1.3.18). Catalysed by phosphoglycolate phosphatase: SPSE_2227.
  Glycolate + Oxygen <=> Glyoxylate + Hydrogen peroxide (R00475, EC 1.1.3.15). Catalysed by glycolate dehydrogenase FAD-linked subunit: SPSE_0344; glycolate dehydrogenase iron-sulfur subunit: SPSE_0345.
  Hydrogen peroxide => Oxygen. 2 Hydrogen peroxide <=> Oxygen + 2 H2O (R00009, EC 1.11.1.6). Catalysed by catalase: katA (SPSE_0142), katB (SPSE_2462).
  Glycine => L-Serine. 5,10-Methylenetetrahydrofolate + Glycine + H2O <=> Tetrahydrofolate + L-Serine (R00945, EC 2.1.2.1). Catalysed by glycine hydroxymethyltransferase: glyA (SPSE_0713).
  Hydroxypyruvate => D-Glycerate. D-Glycerate + NAD+ <=> Hydroxypyruvate + NADH + H+ (R01388, EC 1.1.1.26). Catalysed by glyoxylate reductase: SPSE_1904.
  Glycine => Ammonia. Glycine + Tetrahydrofolate + NAD+ <=> 5,10-Methylenetetrahydrofolate + Ammonia + CO2 + NADH + H+ (R01221, EC 1.4.1.27). Catalysed by glycine cleavage system P protein (glycine dehydrogenase) subunit 1: gcvPA (SPSE_1262); glycine cleavage system P protein (glycine dehydrogenase) subunit 2: gcvPB (SPSE_1263); dihydrolipoyl dehydrogenase: pdhD (SPSE_1695), SPSE_1282; glycine cleavage system T protein (aminomethyltransferase): gcvT (SPSE_1261); glycine cleavage system H protein: gcvH (SPSE_1933).
  Formate <=> CO2. Formate + NAD+ <=> H+ + CO2 + NADH (R00519, EC 1.17.1.9). Catalysed by formate dehydrogenase major subunit: fdhA (SPSE_0512).
  Glycolate => Glyoxylate. Glycolate + Acceptor <=> Glyoxylate + Reduced acceptor (R00476, EC 1.1.99.14). Catalysed by glycolate dehydrogenase FAD-linked subunit: SPSE_0344; glycolate dehydrogenase iron-sulfur subunit: SPSE_0345.
  Glycolate <=> Glyoxylate. Glycolate + NAD+ <=> Glyoxylate + NADH + H+ (R00717, EC 1.1.1.26). Catalysed by glyoxylate reductase: SPSE_1904.
  L-Glutamate => L-Glutamine. ATP + L-Glutamate + Ammonia <=> ADP + Orthophosphate + L-Glutamine (R00253, EC 6.3.1.2). Catalysed by glutamine synthetase: glnA (SPSE_1463).
  D-Glycerate => 2-Phospho-D-glycerate. D-Glycerate + ATP <=> 2-Phospho-D-glycerate + ADP (R08572, EC 2.7.1.165). Catalysed by glycerate 2-kinase: SPSE_0357, SPSE_1995.
  Acetate => Acetyl-CoA. ATP + Acetate + CoA <=> AMP + Diphosphate + Acetyl-CoA (R00235, EC 6.2.1.1). Catalysed by acetyl-CoA synthetase: acsA (SPSE_1060).
  N-Formylderivatives => Formate. Formamide + H2O <=> Formate + Ammonia (R00524, EC 3.5.1.49). Catalysed by formamidase: fmdA (SPSE_1884).

The pathway described above: Glyoxylate and dicarboxylate metabolism - Staphylococcus pseudintermedius ED99
KEGG pathway sdt00630
Class: Metabolism > Carbohydrate metabolism

## Modules complete in this genome
  Glycine cleavage system (M00621)
